Nitrogen metabolism - Streptococcus suis YB51 (serotype 3)
KEGG pathway ssuy00910
Organism: Streptococcus suis YB51 (serotype 3) (Prokaryotes > Bacteria > Bacilli > Streptococcus)
Derived from the reference map by orthology, which does not show that the pathway is active here.
Class: Metabolism > Energy metabolism

The biological process of the nitrogen cycle is a complex interplay among many microorganisms catalyzing different reactions, where nitrogen is found in various oxidation states ranging from +5 in nitrate to -3 in ammonia. The core nitrogen cycle involves four reduction pathways and two oxidation pathways. Nitrogen fixation is the process of reducing atmospheric molecular nitrogen to ammonia, a biologically useful reduced form incorporated into amino acids and other vital compounds. The ability of fixing atmospheric nitrogen by the nitrogenase enzyme complex is present in restricted prokaryotes (diazotrophs). The other reduction pathways are assimilatory nitrate reduction and dissimilatory nitrate reduction both for conversion to ammonia, and denitrification. Denitrification is a respiration in which nitrate or nitrite is reduced as a terminal electron acceptor under low oxygen or anoxic conditions, producing gaseous nitrogen compounds (N2, NO and N2O) to the atmosphere. The two oxidation pathways are nitrification and anaerobic ammonium oxidation (anammox). Nitrification is the oxidation of ammonia (NH3) with oxygen into nitrite followed by the oxidation of nitrite into nitrate. The first step is performed by ammonia-oxidizing microorganisms (e.g., Nitrosomonas and Nitrosococcus) and the second step by nitrite-oxidizing microorganisms (e.g., Nitrobacter). Anammox is a biochemical process of oxidizing ammonium (NH4+) into dinitrogen gas (N2) using nitrite as an electron acceptor. It occurs in the anammoxosome, a membrane bound compartment inside the cytoplasm, of anammox bacteria (e.g., Planctomycetes).

Reactions
- Carbamoyl phosphate => Carbamate. ATP + Carbamate <=> ADP + Carbamoyl phosphate (R01395, EC 2.7.2.2). Catalysed by carbamate kinase: YB51_3880.
- Ammonia => L-Glutamine. ATP + L-Glutamate + Ammonia <=> ADP + Orthophosphate + L-Glutamine (R00253, EC 6.3.1.2). Catalysed by glutamine synthetase: YB51_0805.
- L-Glutamate <=> Ammonia. L-Glutamate + NADP+ + H2O <=> 2-Oxoglutarate + Ammonia + NADPH + H+ (R00248, EC 1.4.1.4). Catalysed by glutamate dehydrogenase (NADP+): YB51_1250.
- CO2 => HCO3-. HCO3- + H+ <=> CO2 + H2O (R10092, EC 4.2.1.1). Catalysed by carbonic anhydrase: YB51_9340.

Compounds on the reference map, across all species
Oxygen; CO2; Ammonia; L-Glutamate; Formate; L-Glutamine; Nitrite; Carbamoyl phosphate; Hydroxylamine; Nitrate; HCO3-; Formamide; Nitric oxide; Nitrogen; Nitrile; Nitrous oxide; Cyanate; Carbamate; Hydrazine; Nitroalkane

Related pathways
- Arginine biosynthesis; Alanine, aspartate and glutamate metabolism; Cyanoamino acid metabolism; Glyoxylate and dicarboxylate metabolism; Methane metabolism; Other carbon fixation pathways
